A KEGG organism pathway
Organism: Paenarthrobacter sp. R1 (Prokaryotes > Bacteria > Actinomycetota > Paenarthrobacter)
Genes are placed on KEGG's reference pathway by orthology. The organism may not use every step.
Only part of this genome's gene assignments is listed here.

[Reaction sequence 1]
1. D-Glucose 1-phosphate => dTDP-glucose. dTTP + D-Glucose 1-phosphate <=> Diphosphate + dTDP-glucose (R02328, EC 2.7.7.24). Catalysed by glucose-1-phosphate thymidylyltransferase: rfbA (QN084_22235).
2. dTDP-glucose => dTDP-4-oxo-6-deoxy-D-glucose. dTDP-glucose <=> dTDP-4-oxo-6-deoxy-D-glucose + H2O (R06513, EC 4.2.1.46). Catalysed by dTDP-glucose 4,6-dehydratase: rfbB (QN084_22230).
3. dTDP-4-oxo-6-deoxy-D-glucose <=> dTDP-4-dehydro-beta-L-rhamnose (R06514, EC 5.1.3.13). Catalysed by dTDP-4-dehydrorhamnose 3,5-epimerase/reductase: QN084_22225.
4. dTDP-4-dehydro-beta-L-rhamnose => dTDP-L-rhamnose. dTDP-L-rhamnose + NADP+ <=> dTDP-4-dehydro-beta-L-rhamnose + NADPH + H+ (R02777, EC 1.1.1.133). Catalysed by dTDP-4-dehydrorhamnose 3,5-epimerase/reductase: QN084_22225.

[Reaction sequence 2]
1. UDP-N-acetyl-alpha-D-glucosamine <=> UDP-N-acetyl-D-mannosamine (R00420, EC 5.1.3.14). Catalysed by UDP-N-acetylglucosamine 2-epimerase (non-hydrolysing): wecB (QN084_05455).
2. UDP-N-acetyl-D-mannosamine => UDP-N-acetyl-D-mannosaminouronate. UDP-N-acetyl-D-mannosamine + 2 NAD+ + H2O <=> UDP-N-acetyl-D-mannosaminouronate + 2 NADH + 2 H+ (R03317, EC 1.1.1.336). Catalysed by UDP-N-acetyl-D-mannosaminuronic acid dehydrogenase: wecC (QN084_05475).

[Reaction sequence 3 (genes listed for only part of it)]
1. Sedoheptulose 7-phosphate <=> D-glycero-beta-D-manno-Heptose 7-phosphate (R05645, EC 5.3.1.28). Catalysed by D-sedoheptulose 7-phosphate isomerase: QN084_11280, QN084_17050.
2. D-glycero-beta-D-manno-Heptose 7-phosphate => D-glycero-beta-D-manno-Heptose 1,7-bisphosphate. ATP + D-glycero-beta-D-manno-Heptose 7-phosphate <=> ADP + D-glycero-beta-D-manno-Heptose 1,7-bisphosphate (R05646, EC 2.7.1.167). Catalysed by D-beta-D-heptose 7-phosphate kinase / D-beta-D-heptose 1-phosphate adenosyltransferase: rfaE2 (QN084_11285), rfaE2 (QN084_11300).
3. D-glycero-beta-D-manno-Heptose 1,7-bisphosphate => D-glycero-beta-D-manno-Heptose 1-phosphate. D-glycero-beta-D-manno-Heptose 1,7-bisphosphate + H2O <=> D-glycero-beta-D-manno-Heptose 1-phosphate + Orthophosphate (R05647, EC 3.1.3.82). Catalysed by D-glycero-D-manno-heptose 1,7-bisphosphate phosphatase: QN084_11260.
4. D-glycero-beta-D-manno-Heptose 1-phosphate => ADP-D-glycero-beta-D-manno-heptose. ATP + D-glycero-beta-D-manno-Heptose 1-phosphate <=> Diphosphate + ADP-D-glycero-beta-D-manno-heptose (R05644, EC 2.7.7.70). Catalysed by D-beta-D-heptose 7-phosphate kinase / D-beta-D-heptose 1-phosphate adenosyltransferase: rfaE2.
5. ADP-D-glycero-beta-D-manno-heptose => ADP-L-glycero-beta-D-manno-heptose. Reaction R05176.

[Reaction sequence 4 (genes listed for only part of it)]
1. Sedoheptulose 7-phosphate <=> D-glycero-alpha-D-manno-Heptose 7-phosphate (R09769, EC 5.3.1.28). Catalysed by D-sedoheptulose 7-phosphate isomerase: QN084_11280, QN084_17050.
2. D-glycero-alpha-D-manno-Heptose 7-phosphate => D-glycero-alpha-D-manno-Heptose 1,7-bisphosphate. Reaction R09770.
3. D-glycero-alpha-D-manno-Heptose 1,7-bisphosphate => D-glycero-alpha-D-manno-Heptose 1-phosphate. D-glycero-alpha-D-manno-Heptose 1,7-bisphosphate + H2O <=> D-glycero-alpha-D-manno-Heptose 1-phosphate + Orthophosphate (R09771, EC 3.1.3.83). Catalysed by D-glycero-D-manno-heptose 1,7-bisphosphate phosphatase: QN084_11260.
4. D-glycero-alpha-D-manno-Heptose 1-phosphate => GDP-D-glycero-alpha-D-manno-heptose. Reaction R09772.

[Further reactions]
UDP-2-acetamido-3-amino-2,3-dideoxy-alpha-D-glucuronate => UDP-2,3-diacetamido-2,3-dideoxy-alpha-D-glucuronate. Acetyl-CoA + UDP-2-acetamido-3-amino-2,3-dideoxy-alpha-D-glucuronate <=> CoA + UDP-2,3-diacetamido-2,3-dideoxy-alpha-D-glucuronate (R10100, EC 2.3.1.201). Catalysed by UDP-2-acetamido-3-amino-2,3-dideoxy-glucuronate N-acetyltransferase: QN084_03255.
D-Mannose 1-phosphate <=> GDP-mannose. GTP + D-Mannose 1-phosphate <=> Diphosphate + GDP-mannose (R00885, EC 2.7.7.13). Catalysed by mannose-1-phosphate guanylyltransferase: QN084_17650.
D-Glucose 1-phosphate <=> UDP-glucose. UTP + D-Glucose 1-phosphate <=> Diphosphate + UDP-glucose (R00289, EC 2.7.7.9). Catalysed by UTP--glucose-1-phosphate uridylyltransferase: galU (QN084_04155).
N-Acetyl-alpha-D-glucosamine 1-phosphate => UDP-N-acetyl-alpha-D-glucosamine. UTP + N-Acetyl-alpha-D-glucosamine 1-phosphate <=> Diphosphate + UDP-N-acetyl-alpha-D-glucosamine (R00416, EC 2.7.7.23). Catalysed by bifunctional UDP-N-acetylglucosamine pyrophosphorylase / glucosamine-1-phosphate N-acetyltransferase: glmU (QN084_18075).

This pathway is O-Antigen nucleotide sugar biosynthesis - Paenarthrobacter sp. R1.
KEGG pathway phrz00541
Class: Metabolism > Glycan biosynthesis and metabolism

[Modules complete in this genome]
dTDP-L-Rha biosynthesis, Glc-1P => dTDP-L-Rha (M00793)
UDP-ManNAcA biosynthesis, UDP-GlcNAc => UDP-ManNAcA (M01014)
